Cardiolipin Biosynthesis CL(20:4(5Z,8Z,11Z,14Z)/20:2(11Z,14Z)/22:5(7Z,10Z,13Z,16Z,19Z)/18:1(9Z)) (SMP0247148)

Organism: Homo sapiens
Category: Metabolite Pathway / Metabolic

Reactions among these elements
1. Dihydroxyacetone phosphate + NADH => Glycerol 3-phosphate + NAD; enzyme: Glycerol-3-phosphate dehydrogenase [NAD(+)], cytoplasmic (GPD1)
2. Arachidonyl-CoA + Glycerol 3-phosphate => Coenzyme A + LysoPA(20:4(5Z,8Z,11Z,14Z)/0:0); enzyme: Glycerol-3-phosphate acyltransferase (GPAM)
3. LysoPA(20:4(5Z,8Z,11Z,14Z)/0:0) + Eicosadienoyl-CoA => PA(20:4(5Z,8Z,11Z,14Z)/20:2(11Z,14Z)) + Coenzyme A; enzyme: 1-Acyl-sn-glycerol-3-phosphate acyltransferase epsilon (AGPAT5)
4. Cytidine triphosphate + PA(20:4(5Z,8Z,11Z,14Z)/20:2(11Z,14Z)) => Pyrophosphate + CDP-DG(20:4(5Z,8Z,11Z,14Z)/20:2(11Z,14Z)); enzyme: Phosphatidate cytidylyltransferase 2 (CDS2)
5. CDP-DG(20:4(5Z,8Z,11Z,14Z)/20:2(11Z,14Z)) + Glycerol 3-phosphate => PGP(20:4(5Z,8Z,11Z,14Z)/20:2(11Z,14Z)) + Cytidine monophosphate; enzyme: CDP-diacylglycerol--glycerol-3-phosphate 3-phosphatidyltransferase, mitochondrial (PGS1)

Proteins
Glycerol-3-phosphate dehydrogenase [NAD(+)], cytoplasmic (GPD1, P21695); 1-Acyl-sn-glycerol-3-phosphate acyltransferase epsilon (AGPAT5, Q9NUQ2); Phosphatidate cytidylyltransferase 2 (CDS2, O95674); CDP-diacylglycerol--glycerol-3-phosphate 3-phosphatidyltransferase, mitochondrial (PGS1, Q32NB8); Phosphatidylglycerophosphatase and protein-tyrosine phosphatase 1 (PTPMT1, Q8WUK0); Cardiolipin synthase (CRLS1, Q9UJA2); Glycerol-3-phosphate acyltransferase

Genes in the diagram
GPAM

Metabolites
Arachidonyl-CoA; CDP-DG(20:4(5Z,8Z,11Z,14Z)/20:2(11Z,14Z)); CDP-DG(22:5(7Z,10Z,13Z,16Z,19Z)/18:1(9Z)); Coenzyme A; Cytidine monophosphate; Cytidine triphosphate; Dihydroxyacetone phosphate; Eicosadienoyl-CoA; Glycerol 3-phosphate; Hydrogen Ion; LysoPA(20:4(5Z,8Z,11Z,14Z)/0:0); NAD; NADH; PA(20:4(5Z,8Z,11Z,14Z)/20:2(11Z,14Z)); PG(16:0/16:0); PGP(20:4(5Z,8Z,11Z,14Z)/20:2(11Z,14Z)); Phosphate; Pyrophosphate; Water

Summary
Cardiolipin (CL) is an important component of the inner mitochondrial membrane where it constitutes about 20% of the total lipid composition. It is essential for the optimal function of numerous enzymes that are involved in mitochondrial energy metabolism (Wikipedia). Cardiolipin biosynthesis occurs mainly in the mitochondria, but there also exists an alternative synthesis route for CDP-diacylglycerol that takes place in the endoplasmic reticulum. This second route may supplement this pathway. All membrane-localized enzymes are coloured dark green in the image. First, dihydroxyacetone phosphate (or glycerone phosphate) from glycolysis is used by the cytosolic enzyme glycerol-3-phosphate dehydrogenase [NAD(+)] to synthesize sn-glycerol 3-phosphate. Second, the mitochondrial outer membrane enzyme glycerol-3-phosphate acyltransferase esterifies an acyl-group to the sn-1 position of sn-glycerol 3-phosphate to form 1-acyl-sn-glycerol 3-phosphate (lysophosphatidic acid or LPA). Third, the enzyme 1-acyl-sn-glycerol-3-phosphate acyltransferase converts LPA into phosphatidic acid (PA or 1,2-diacyl-sn-glycerol 3-phosphate) by esterifying an acyl-group to the sn-2 position of the glycerol backbone. PA is then transferred to the inner mitochondrial membrane to continue cardiolipin synthesis. Fourth, magnesium-dependent phosphatidate cytidylyltransferase catalyzes the conversion of PA into CDP-diacylglycerol. Fifth, CDP-diacylglycerol--glycerol-3-phosphate 3-phosphatidyltransferase synthesizes phosphatidylglycerophosphate (PGP). Sixth, phosphatidylglycerophosphatase and protein-tyrosine phosphatase dephosphorylates PGP to form phosphatidylglycerol (PG). Last, cardiolipin synthase catalyzes the synthesis of cardiolipin by transferring a phosphatidyl group from a second CDP-diacylglycerol to PG. It requires a divalent metal cation cofactor.

References
PMID 16678169, PMID 21173190, PMID 22409430, PMID 16460752, PMID 24549054, PMID 7772607, PMID 14702039, PMID 17974005